Pathway: Phenylalanine, tyrosine and tryptophan biosynthesis - Candidatus Arthromitus sp. SFB-mouse-Yit
KEGG pathway asm00400
Organism: Candidatus Arthromitus sp. SFB-mouse-Yit (Prokaryotes > Bacteria > Clostridia > Neoarthromitus)
Genes are placed on KEGG's reference pathway by orthology. The organism may not use every step.
Class: Metabolism > Amino acid metabolism

## Shikimate pathway, phosphoenolpyruvate + erythrose-4P => chorismate (module M00022, complete in this genome)
Step 1: Phosphoenolpyruvate + D-Erythrose 4-phosphate => 2-Dehydro-3-deoxy-D-arabino-heptonate 7-phosphate. Phosphoenolpyruvate + D-Erythrose 4-phosphate + H2O <=> 2-Dehydro-3-deoxy-D-arabino-heptonate 7-phosphate + Orthophosphate (R01826, EC 2.5.1.54). Catalysed by 3-deoxy-7-phosphoheptulonate synthase: aroA (MOUSESFB_1114).
Step 2: 2-Dehydro-3-deoxy-D-arabino-heptonate 7-phosphate => 3-Dehydroquinate. 2-Dehydro-3-deoxy-D-arabino-heptonate 7-phosphate <=> 3-Dehydroquinate + Orthophosphate (R03083, EC 4.2.3.4). Catalysed by 3-dehydroquinate synthase: aroB (MOUSESFB_1111).
Step 3: 3-Dehydroquinate <=> 3-Dehydroshikimate. 3-Dehydroquinate <=> 3-Dehydroshikimate + H2O (R03084, EC 4.2.1.10). Catalysed by 3-dehydroquinate dehydratase II: aroQ (MOUSESFB_0180).
Step 4: 3-Dehydroshikimate <=> Shikimate. Shikimate + NADP+ <=> 3-Dehydroshikimate + NADPH + H+ (R02413, EC 1.1.1.25). Catalysed by shikimate dehydrogenase: aroE (MOUSESFB_0179).
Step 5: Shikimate => Shikimate 3-phosphate. ATP + Shikimate <=> ADP + Shikimate 3-phosphate (R02412, EC 2.7.1.71). Catalysed by shikimate kinase: MOUSESFB_0181.
Step 6: Shikimate 3-phosphate <=> 5-O-(1-Carboxyvinyl)-3-phosphoshikimate. Phosphoenolpyruvate + Shikimate 3-phosphate <=> Orthophosphate + 5-O-(1-Carboxyvinyl)-3-phosphoshikimate (R03460, EC 2.5.1.19). Catalysed by 3-phosphoshikimate 1-carboxyvinyltransferase: aroA2 (MOUSESFB_1113).
Step 7: 5-O-(1-Carboxyvinyl)-3-phosphoshikimate => Chorismate. 5-O-(1-Carboxyvinyl)-3-phosphoshikimate <=> Chorismate + Orthophosphate (R01714, EC 4.2.3.5). Catalysed by chorismate synthase: aroC (MOUSESFB_1112).

## Further reactions
* Phenylpyruvate <=> L-Phenylalanine. L-Phenylalanine + 2-Oxoglutarate <=> Phenylpyruvate + L-Glutamate (R00694, EC 2.6.1.1). Catalysed by aspartate aminotransferase: aspB (MOUSESFB_0721).
* 3-(4-Hydroxyphenyl)pyruvate <=> L-Tyrosine. L-Tyrosine + 2-Oxoglutarate <=> 3-(4-Hydroxyphenyl)pyruvate + L-Glutamate (R00734, EC 2.6.1.1). Catalysed by aspartate aminotransferase: aspB.

## Modules complete in this genome
* Shikimate pathway, phosphoenolpyruvate + erythrose-4P => chorismate (M00022)
